One subsystem of AGORA2 Acinetobacter baumannii AB 2008 15 45, a genome-scale metabolic model of Acinetobacter baumannii AB 2008 15 45, version 2.01: 10 reactions and 9 genes.

- D-Erythrose 4-phosphate + H2O + NAD+ <-> 4-Phospho-D-erythronate + 2 H+ + NADH in the cytosol. Erythrose 4-phosphate dehydrogenase (EC 1.2.1.72), encoded by 1221256.3.904.peg. MetaNetX MNXR1822.
- 4-Phospho-D-erythronate + NAD+ <-> H+ + NADH + 2-Oxo-3-hydroxy-4-phosphobutanoate in the cytosol. Erythronate 4-phosphate (4per) dehydrogenase (EC 1.1.1.290), encoded by 1221256.3.2861_4.peg or 1221256.3.3890_3.peg. MetaNetX MNXR4160.
- L-glutamate + 2-Oxo-3-hydroxy-4-phosphobutanoate <-> 2-Oxoglutarate + O-Phospho-4-hydroxy-L-threonine in the cytosol. O-Phospho-4-hydroxy-L-threonine:2-oxoglutarate aminotransferase (EC 2.6.1.52), encoded by 1221256.3.2500.peg. MetaNetX MNXR32039.
- H2O + O-Phospho-4-hydroxy-L-threonine -> 4-Hydroxy-L-threonine + phosphate in the cytosol. 4-Hydroxy-L-threonine synthase (EC 4.2.3.1), encoded by B752_RS0105720. MetaNetX MNXR239.
- NAD+ + O-Phospho-4-hydroxy-L-threonine <-> 2-Amino-3-oxo-4-phosphonooxybutyrate + H+ + NADH in the cytosol. NAD-dependent threonine 4-phosphate dehydrogenase (EC 1.1.1.262), encoded by 1221256.3.3089_6.peg. MetaNetX MNXR85368.
- 3-Amino-2-oxopropyl phosphate + 1-deoxy-D-xylulose 5-phosphate -> 2 H2O + H+ + Pyridoxine 5-phosphate + phosphate in the cytosol. pyridoxine 5-phosphate synthase (EC 2.6.99.2), encoded by 1221256.3.1163.peg. MetaNetX MNXR8716.
- O2 + Pyridoxine 5-phosphate -> Hydrogen peroxide + Pyridoxal 5-phosphate in the cytosol. Pyridoxine 5-Phosphate Oxidase (EC 1.4.3.5), encoded by 1221256.3.3161.peg. MetaNetX MNXR4138.
- NAD+ + Pyridoxine 5-phosphate -> H+ + NADH + Pyridoxal 5-phosphate in the cytosol. pyridoxine 5-phosphate oxidase (anaerboic (EC 1.4.3.5), no gene assigned.
- Glyceraldehyde 3-phosphate + L-glutamine + D-ribulose 5-phosphate(2-) -> L-glutamate + 3 H2O + H+ + phosphate + Pyridoxal 5-phosphate in the cytosol. Pyridoxine biosynthesis glutamine amidotransferase (EC 2.4.2.-), no gene assigned. MetaNetX MNXR79873.
- H2O + O2 + Pyridoxamine 5-phosphate -> Hydrogen peroxide + Ammonium + Pyridoxal 5-phosphate in the cytosol. Pyridoxamine 5-Phosphate Oxidase (EC 1.4.3.5), encoded by B752_RS0116400. MetaNetX MNXR84084.

Genes: B752_RS0105720, 1221256.3.904.peg, 1221256.3.2500.peg, 1221256.3.3161.peg, 1221256.3.1163.peg, 1221256.3.2861_4.peg, 1221256.3.3890_3.peg, 1221256.3.3089_6.peg, B752_RS0116400

Subsystem: Vitamin B6 metabolism